blankName (saracardoso/Metabolic_Models): Nicotinate and nicotinamide metabolism
Organism: Homo sapiens
32 reactions and 48 genes.

reaction | equation | compartment | EC | gene rule | PMID
MAR00712 | isocitrate + NADP+ => AKG + CO2 + NADPH | peroxisome | 1.1.1.42 | IDH1 or IDH2 | 15173171, 10521434
MAR03992 | 2 ferricytochrome B5 + NADH => 2 ferrocytochrome B5 + H+ + NAD+ | cytosol | 1.6.2.2 | CYB5R4 or CYB5R3 or CYB5R1 or CYB5R2 or CYB5R5 | 2500149, 6841358, 7294831, 8143727 Closed in the default model.
MAR04228 | 3-hydroxyanthranilate + O2 => 2-amino-3-carboxymuconate semialdehyde + H+ | cytosol | 1.13.11.6 | HAAO | 12007609
MAR04263 | H2O + NAD+ => AMP + 2 H+ + nicotinamide D-ribonucleotide | cytosol | 3.6.1.22 | NUDT12 | - Closed in the default model.
MAR04259 | H2O + nicotinamide D-ribonucleotide => H+ + NH3 + nicotinate ribonucleotide | cytosol | 3.5.1.42 | - | 7021549
MAR04252 | H2O + nicotinate ribonucleotide => nicotinate D-ribonucleoside + Pi | cytosol | 3.1.3.5 | ACP3 or NT5C2 or NT5C1A or NT5C3A or NT5C or NT5E or NT5C3B or RBAK or NT5C1B or NT5M or NT5C1B-RDH14 | 11690631, 17405878, 6284244, 7999131
MAR04253 | ATP + nicotinate D-ribonucleoside => ADP + H+ + nicotinate ribonucleotide | cytosol | - | NMRK2 or NMRK1 | -
MAR04254 | H+ + nicotinate + PRPP <=> nicotinate ribonucleotide + PPi | cytosol | 2.4.2.11 | NAPRT | 17604275
MAR04257 | ATP + H+ + nicotinate ribonucleotide => deamido-NAD + PPi | cytosol | 2.7.7.1, 2.7.7.18 | NMNAT2 or NMNAT3 or NMNAT1 | - Closed in the default model.
MAR04255 | deamido-NAD + H2O => AMP + 2 H+ + nicotinate ribonucleotide | cytosol | 3.6.1.22, 3.6.1.9 | NUDT12 or ENPP3 or ENPP1 | 11579996, 11946484 Closed in the default model.
MAR04260 | ATP + deamido-NAD + glutamine + H2O => AMP + glutamate + H+ + NAD+ + PPi | cytosol | 6.3.5.1 | NADSYN1 | 11947665, 12547821, 2107886 Closed in the default model.
MAR04261 | ATP + deamido-NAD + NH3 => AMP + NAD+ + PPi | cytosol | 6.3.5.1 | NADSYN1 | - Closed in the default model.
MAR04662 | nicotinate D-ribonucleoside + Pi => H+ + nicotinate + ribose-1-phosphate | cytosol | 2.4.2.1 | PNP | 2301, 37803
MAR08791 | H+ + nicotinamide + ribose-1-phosphate <=> nicotinamide ribonucleoside + Pi | cytosol | 2.4.2.1 | PNP | -
MAR04265 | ATP + nicotinamide ribonucleoside => ADP + H+ + nicotinamide D-ribonucleotide | cytosol | 2.7.1.22 | NMRK2 or NMRK1 | -
MAR04262 | nicotinamide D-ribonucleotide + PPi <=> H+ + nicotinamide + PRPP | cytosol | 2.4.2.12 | NAMPT | 12555668, 1443581, 14612543, 4344987, 6176238
MAR07676 | nicotinamide + SAM => 1-methylnicotinamide + SAH | cytosol | 2.1.1.1 | NNMT | -
MAR04251 | 2 H+ + PRPP + quinolinate => CO2 + nicotinate ribonucleotide + PPi | cytosol | 2.4.2.19 | QPRT | 17868694 Closed in the default model.
MAR04264 | H2O + nicotinamide D-ribonucleotide => nicotinamide ribonucleoside + Pi | cytosol | 3.1.3.5 | ACP3 or NT5C2 or NT5C1A or NT5C3A or NT5C or NT5E or NT5C3B or NT5C1B or NT5M or NT5C1B-RDH14 | - Closed in the default model.
MAR01542: Nicotinamide-Nucleotide Adenylyltransferase | ATP + H+ + nicotinamide D-ribonucleotide => NAD+ + PPi | cytosol | 2.7.4.6 | NMNAT2 or NMNAT3 | -
MAR04267 | ATP + H+ + nicotinamide D-ribonucleotide => NAD+ + PPi | mitochondria | 2.7.7.1 | NMNAT2 or NMNAT3 or NMNAT1 | - Closed in the default model.
MAR04269 | ATP + NAD+ => ADP + H+ + NADP+ | cytosol | 2.7.1.23 | NADK or NADK2 | 11594753
MAR04270 | H2O + NADP+ => NAD+ + Pi | cytosol | 3.1.3.2 | ACP3 or ACP5 or ACP4 or ACP1 or PXYLP1 or ACP6 or ACP7 | - Closed in the default model.
MAR04276 | ATP + H+ + nicotinate ribonucleotide => deamido-NAD + PPi | nucleus | 2.7.7.1 | NMNAT1 | - Closed in the default model.
MAR04278 | ATP + deamido-NAD + NH3 => AMP + NAD+ + PPi | nucleus | 6.3.5.1 | NADSYN1 | - Closed in the default model.
MAR07142 | H2O + NAD+ => ADP-ribose + H+ + nicotinamide | extracellular | 3.2.2.5 | CD38 or BST1 | - Closed in the default model.
MAR07143 | H2O + NAD+ => ADP-ribose + H+ + nicotinamide | cytosol | 3.2.2.5 | CD38 or BST1 | - Closed in the default model.
MAR07623 | [protein]-L-arginine + NAD+ => [protein]-omega-N-(ADP-D-ribosyl)-L-arginine + H+ + nicotinamide | cytosol | 2.4.2.31 | SIRT6 or ART4 or ART1 or ART3 or ART5 | -
MAR07625 | [protein]-L-arginine + H2O + NAD+ => [protein] + H+ + N(omega)-(ADP-D-ribosyl)-L-arginine + nicotinamide | cytosol | 2.4.2.31 | SIRT6 or ART4 or ART1 or ART3 or ART5 | -
MAR07627 | H2O + NADP+ => ADP-ribose-2-phosphate + H+ + nicotinamide | cytosol | 3.2.2.5 | CD38 or BST1 | - Closed in the default model.
MAR08788 | H2O + NADP+ => ADP-ribose-2-phosphate + H+ + nicotinamide | extracellular | 3.2.2.5 | CD38 or BST1 | -
MAR08790 | ATP + H+ + nicotinamide D-ribonucleotide => NAD+ + PPi | nucleus | 2.7.7.1 | NMNAT1 | - Closed in the default model.

Genes: IDH1, IDH2, CYB5R4, CYB5R3, CYB5R1, CYB5R2, CYB5R5, HAAO, QPRT, ACP3, NT5C2, NT5C1A, NT5C3A, NT5C, NT5E, NT5C3B, RBAK, NT5C1B, NT5M, NT5C1B-RDH14, NMRK2, NMRK1, NAPRT, NUDT12, ENPP3, ENPP1, NMNAT2, NMNAT3, NMNAT1, NADSYN1, NAMPT, NADK, NADK2, ACP5, ACP4, ACP1, PXYLP1, ACP6, ACP7, PNP, CD38, BST1, SIRT6, ART4, ART1, ART3, ART5, NNMT